One subsystem of AGORA 1.03 Bifidobacterium animalis lactis BB-12, a genome-scale metabolic model of Bifidobacterium animalis lactis BB-12: 139 reactions and 100 genes.

- ATP + Water -> ADP + proton + hydrogenphosphate in the cytosol. Demand for ATP, Cytosolic, no gene assigned.
- Pyridoxamine <-> in the extracellular space. exchange reaction for Pyridoxamine, encoded by 552531.5.peg.1542.
- Pyridoxal <-> in the extracellular space. exchange reaction for Pyridoxal, encoded by 552531.5.peg.1542.
- Pyridoxine <-> in the extracellular space. exchange reaction for Pyridoxine, encoded by 552531.5.peg.1542.
- -> DNA replication in the cytosol. DNA replication, encoded by 552531.5.peg.498 and 552531.5.peg.497 and 552531.5.peg.1095 and 552531.5.peg.1262 and (552531.5.peg.102 or 552531.5.peg.154) and (552531.5.peg.362 or 552531.5.peg.1039) and 552531.5.peg.724 and 552531.5.peg.1606 and 552531.5.peg.722 and 552531.5.peg.493 and 552531.5.peg.711 and 552531.5.peg.1445 and 552531.5.peg.494 and 552531.5.peg.1142 and 552531.5.peg.1206 and 552531.5.peg.1599.
- -> Protein biosynthesis in the cytosol. Protein biosynthesis, encoded by 552531.5.peg.942 and 552531.5.peg.905 and 552531.5.peg.906 and 552531.5.peg.902 and 552531.5.peg.892 and 552531.5.peg.361 and 552531.5.peg.776 and 552531.5.peg.903 and 552531.5.peg.894 and 552531.5.peg.893 and (552531.5.peg.1027 or 552531.5.peg.1012) and 552531.5.peg.1329 and 552531.5.peg.564 and 552531.5.peg.1225 and 552531.5.peg.807 and 552531.5.peg.1126 and 552531.5.peg.898 and 552531.5.peg.1259 and 552531.5.peg.1277 and 552531.5.peg.914 and 552531.5.peg.1224 and 552531.5.peg.341 and 552531.5.peg.1237 and 552531.5.peg.1000 and 552531.5.peg.908 and 552531.5.peg.1143 and 552531.5.peg.1177 and 552531.5.peg.882 and 552531.5.peg.895 and 552531.5.peg.492 and 552531.5.peg.883 and 552531.5.peg.859 and 552531.5.peg.763 and 552531.5.peg.31 and 552531.5.peg.30 and 552531.5.peg.783 and 552531.5.peg.929 and 552531.5.peg.913 and 552531.5.peg.891 and 552531.5.peg.363 and 552531.5.peg.899 and 552531.5.peg.900 and 552531.5.peg.164 and 552531.5.peg.1125 and 552531.5.peg.405 and 552531.5.peg.896 and 552531.5.peg.901 and 552531.5.peg.904 and 552531.5.peg.340 and 552531.5.peg.907 and 552531.5.peg.1178 and 552531.5.peg.1439 and 552531.5.peg.737 and 552531.5.peg.332 and 552531.5.peg.342 and 552531.5.peg.816 and 552531.5.peg.828 and 552531.5.peg.890 and 552531.5.peg.897 and 552531.5.peg.1395 and 552531.5.peg.1444 and 552531.5.peg.360 and 552531.5.peg.860 and 552531.5.peg.289 and 552531.5.peg.889 and 552531.5.peg.798 and 552531.5.peg.912 and 552531.5.peg.871 and 552531.5.peg.771 and 552531.5.peg.916 and 552531.5.peg.808.
- -> RNA transcription in the cytosol. RNA transcription, encoded by 552531.5.peg.479 and 552531.5.peg.1607 and 552531.5.peg.491 and 552531.5.peg.915 and 552531.5.peg.768 and 552531.5.peg.217 and 552531.5.peg.782 and 552531.5.peg.218 and 552531.5.peg.919.
Boundary reactions, cytosol, leaves the system: cardiolipin (tetraoctadecanoyl, n-C18:0); cardiolipin (14-methyl-hexadecanoyl, anteiso-C17); cardiolipin (15-methyl-hexadecanoyl, iso-C17); KDO(2)-lipid IV(A) with laurate.
Boundary reactions, cytosol, both ways: 4,5-dihydroxy-2,3-pentanedione; Produced biomass.
Boundary reactions, extracellular space, both ways: (S)-propane-1,2-diol; chenodeoxycholate; L-cysteate(1-); acetate; acetaldehyde; L-alanine; L-alanyl-L-aspartate; L-alanyl-L-glutamine; L-alanyl-L-glutamate; L-alanylglycine; L-alanyl-L-histidine; L-alanyl-L-leucine; L-alanyl-L-threonine; L-arabinose; Arabinotriose; L-argininium(1+); L-asparagine; L-aspartate(1-); Biotin; butanesulfonate; calcium(2+); Cadmium; L-cysteinylglycine; Cholate; Chloride; carbon dioxide; Co2+; Cu2+; L-cysteine; laurate; Dextrin; glycochenodeoxycholate; ethanesulfonate; ethanol; Fe2+; Fe3+; Folate; Formate; D-Fructose; L-fucose; D-Galactose; glycocholate; D-glucose; L-glutamine; L-glutamate(1-); Glycine; Glycyl-L-asparagine; Glycyl-L-aspartate; Glycerol; Gly-Cys; Glycyl-L-glutamine; Glycyl-L-glutamate; Glycylleucine; Glycyl-L-methionine; Glycylphenylalanine; Glycylproline; Glycyl-L-tyrosine; proton; Water; Hydrogen sulfide; hexanesulfonate; Hg2+; L-histidine; Hypoxanthine; L-isoleucine; Isethionic acid; potassium; Kestose (2 fru, 1 glc inulin-type fructo-oligosaccharide); Kestopentaose (4 fru, 1 glc inulin-type fructo-oligosaccharide); Kestotetraose (3 fru, 1 glc inulin-type fructo-oligosaccharide); (S)-lactate; Lactose; L-leucine; L-lysinium(1+); Maltose; Maltohexaose; maltotriose; D-Mannose; mannotriose (beta-1,4); Melibiose; D-Methionine; L-methionine; L-methionyl-L-alanine; L-methionine-R-sulfoxide; L-Methionine Sulfoxide; magnesium; Mn2+; 3-(n-Morpholino)Propanesulfonic Acid; Menaquinone 7; methanesulfonate; Sodium; Nicotinate; Ammonium; O2; octadecanoate (n-C18:0); Ornithine; Lead; L-phenylalanine; Protoheme; hydrogenphosphate; (R)-Pantothenate; L-proline; Raffinose; D-ribose; Riboflavin; L-serine; Siroheme; sulfate; Spermidine; Stachyose; Succinate; Sucrose; sulfoacetate; Taurine; taurocholate; taurochenodeoxycholate; Thiamin; L-threonine; L-tryptophan; tetradecanoate (n-C14:0); L-tyrosine; Uridine; L-valine; Xanthine; aldehydo-D-xylose; Zinc.

Subsystem: Exchange/demand reaction